Reactions with no subsystem in Escherichia coli (genome 562.13960) (part 3 of 4)
Subsystem of BiGGr 562_13960, a genome-scale metabolic model of Escherichia coli (genome 562.13960). It holds 579 reactions and 265 genes.

282. Glucosyltransferase I (LPS O16 antigen biosynthesis)
   O-acetyl-rhamanosyl-N-acetylglucosamyl-undecaprenyl diphosphate + UDP-alpha-D-glucose(2-) → Glucosyl-O-acetyl-rhamanosyl-N-acetylglucosamyl-undecaprenyl diphosphate + hydron + UDP(3-)  (cytosol)
   Genes: JNBFECAK_02032

283. Galactofuranosyltransferase (LPS O16 antigen biosynthesis)
   Glucosyl-O-acetyl-rhamanosyl-N-acetylglucosamyl-undecaprenyl diphosphate + UDP-alpha-D-galactofuranose(2-) → Galactofuranosyl-glucosyl-O-acetyl-rhamanosyl-N-acetylglucosamyl-undecaprenyl diphosphate + hydron + UDP(3-)  (cytosol)
   Genes: JNBFECAK_02034

284. Glucosyltransferase II (LPS O16 antigen biosynthesis)
   Galactofuranosyl-glucosyl-O-acetyl-rhamanosyl-N-acetylglucosamyl-undecaprenyl diphosphate + UDP-alpha-D-glucose(2-) → hydron + O16 antigen undecaprenyl diphosphate + UDP(3-)  (cytosol)

285. Poly-?-1,6-N-acetyl-D-glucosamine synthase
   Poly-?-1,6-N-acetyl-D-glucosamine + UDP(3-) ⇌ UDP-N-acetyl-alpha-D-glucosamine(2-)  (cytosol)
   Genes: JNBFECAK_01072 and JNBFECAK_01073

286. acetyl-CoA:L-phenylalanine N-acetyltransferase
   acetyl-CoA(4-) + L-phenylalanine zwitterion → Ecoli_panGEMs__C03519 + coenzyme A(4-)  (cytosol)
   Genes: JNBFECAK_03423

287. Acylphosphatase (C14:0)
   H2O + Tetradecanoyl-phosphate (n-C14:0) → 2 hydron + phosphate + tetradecanoate  (cytosol)
   Genes: JNBFECAK_01018

288. 2-acyl-glycerophospho-ethanolamine acyltransferase (n-C14:0)
   PE(0:0/14:0) + ATP(4-) + tetradecanoate → adenosine 5'-monophosphate(2-) + Phosphatidylethanolamine (ditetradecanoyl, n-C14:0) + diphosphate(3-)  (cytosol)
   Genes: JNBFECAK_02830

289. 2-acyl-glycerophospho-glycerol acyltransferase (n-C14:0)
   2-Acyl-sn-glycero-3-phosphoglycerol (n-C14:0) + ATP(4-) + tetradecanoate → adenosine 5'-monophosphate(2-) + Phosphatidylglycerol (ditetradecanoyl, n-C14:0) + diphosphate(3-)  (cytosol)
   Genes: JNBFECAK_02830

290. Lysophospholipase L2 (acyltransferase, 2-acyl-glycerophosphoglycerol, n-C14:0)
   2-Acyl-sn-glycero-3-phosphoglycerol (n-C14:0) + Phosphatidylglycerol (ditetradecanoyl, n-C14:0) → Acyl phosphatidylglycerol (n-C14:0) + sn-glycero-3-phosphoglycerol(1-)  (cytosol)
   Genes: JNBFECAK_03817

291. Lysophospholipase L2 (acyltransferase, 2-acyl-glycerophosphoethanolamine, n-C14:0)
   PE(0:0/14:0) + Phosphatidylglycerol (ditetradecanoyl, n-C14:0) → Acyl phosphatidylglycerol (n-C14:0) + glycerophosphatidylethanolamine  (cytosol)
   Genes: JNBFECAK_03817

292. SUF Cysteine desulfuration
   L-cysteine zwitterion + SufSE sulfur acceptor complex → L-alanine + SufSE with bound sulfur  (cytosol)
   Genes: JNBFECAK_01685 and JNBFECAK_01684

293. Ferrichrome reductase
   FADH2(2-) + 2 Ferrichrome → FAD + 2 iron(2+) + 2 Ferrichrome minus Fe(III) + 2 hydron  (cytosol)

294. Aerobactin reductase
   2 Aerobactin + FADH2(2-) → 2 aerobactinate(3-) + FAD + 2 iron(2+) + 2 hydron  (cytosol)

295. Ferroxamine reductase
   FADH2(2-) + 2 Generic ferrioxamine-Fe-III → FAD + 2 iron(2+) + 2 Ferroxamine minus Fe(3) + 2 hydron  (cytosol)
   Genes: JNBFECAK_04370

296. Fe(III)hydroxamate reductase
   FADH2(2-) + 2 Fe(III)hydroxamate → FAD + 2 iron(2+) + 2 Fe(III)hydoxamate, unloaded + 2 hydron  (cytosol)

297. Coprogen(Fe(III)) reductase
   2 Coprogen + FADH2(2-) → 2 Coprogen unloaded (no Fe(III)) + FAD + 2 iron(2+) + 2 hydron  (cytosol)

298. Acyl-CoA dehydrogenase (hexadecanoyl-CoA)
   FAD + palmitoyl-CoA(4-) ⇌ FADH2(2-) + (E)-hexadec-2-enoyl-CoA(4-)  (cytosol)
   Genes: JNBFECAK_00218

299. Acyl-CoA dehydrogenase (octadecanoyl-CoA)
   FAD + stearoyl-CoA(4-) ⇌ FADH2(2-) + trans-2-octadecenoyl-CoA(4-)  (cytosol)
   Genes: JNBFECAK_00218

300. Acyl-CoA dehydrogenase (dodecanoyl-CoA)
   lauroyl-CoA(4-) + FAD ⇌ trans-dodec-2-enoyl-CoA(4-) + FADH2(2-)  (cytosol)
   Genes: JNBFECAK_00218

301. Acyl-CoA dehydrogenase (octanoyl-CoA)
   FAD + octanoyl-CoA(4-) ⇌ FADH2(2-) + trans-oct-2-enoyl-CoA(4-)  (cytosol)
   Genes: JNBFECAK_00218

302. Acyl-CoA dehydrogenase (hexanoyl-CoA)
   FAD + hexanoyl-CoA(4-) ⇌ FADH2(2-) + trans-hex-2-enoyl-CoA(4-)  (cytosol)
   Genes: JNBFECAK_00218

303. Acyl-CoA dehydrogenase (decanoyl-CoA)
   decanoyl-CoA(4-) + FAD ⇌ trans-dec-2-enoyl-CoA(4-) + FADH2(2-)  (cytosol)
   Genes: JNBFECAK_00218

304. Acyl-CoA dehydrogenase (tetradecanoyl-CoA)
   FAD + myristoyl-CoA(4-) ⇌ FADH2(2-) + trans-tetradec-2-enoyl-CoA(4-)  (cytosol)
   Genes: JNBFECAK_00218

305. Acyl-CoA dehydrogenase (butanoyl-CoA)
   crotonoyl-CoA(4-) + FADH2(2-) → butyryl-CoA(4-) + FAD  (cytosol)
   Genes: JNBFECAK_01700

306. Acyl-CoA dehydrogenase (butanoyl-CoA)
   butyryl-CoA(4-) + FAD → crotonoyl-CoA(4-) + FADH2(2-)  (cytosol)
   Genes: JNBFECAK_00218

307. Acylphosphatase (C18:0)
   H2O + Octadecanoyl-phosphate (n-C18:0) → 2 hydron + octadecanoate + phosphate  (cytosol)
   Genes: JNBFECAK_01018

308. 2-acyl-glycerophospho-glycerol acyltransferase (n-C18:0)
   2-Acyl-sn-glycero-3-phosphoglycerol (n-C18:0) + ATP(4-) + octadecanoate → adenosine 5'-monophosphate(2-) + Phosphatidylglycerol (dioctadecanoyl, n-C18:0) + diphosphate(3-)  (cytosol)
   Genes: JNBFECAK_02830

309. Phosphatidylglycerol synthase (n-C14:1)
   CDP-1,2-ditetradec-7-enoylglycerol + sn-glycerol 3-phosphate(2-) → cytidine 5'-monophosphate(2-) + hydron + Phosphatidylglycerophosphate (ditetradec-7-enoyl, n-C14:1)  (cytosol)
   Genes: JNBFECAK_01915

310. Phosphatidylglycerol phosphate phosphatase (n-C14:1)
   H2O + Phosphatidylglycerophosphate (ditetradec-7-enoyl, n-C14:1) → Phosphatidylglycerol (ditetradec-7-enoyl, n-C14:1) + phosphate  (cytosol)
   Genes: JNBFECAK_00414 or JNBFECAK_01307

311. Phosphatidylserine syntase (n-C14:1)
   CDP-1,2-ditetradec-7-enoylglycerol + L-serine → cytidine 5'-monophosphate(2-) + hydron + Phosphatidylserine (ditetradec-7-enoyl, n-C14:1)  (cytosol)
   Genes: JNBFECAK_02583

312. Phosphatidylserine syntase (n-C18:0)
   CDP-1,2-dioctadecanoylglycerol + L-serine → cytidine 5'-monophosphate(2-) + hydron + Phosphatidylserine (dioctadecanoyl, n-C18:0)  (cytosol)
   Genes: JNBFECAK_02583

313. CDP-Diacylglycerol pyrophostatase (n-C18:0)
   CDP-1,2-dioctadecanoylglycerol + H2O → cytidine 5'-monophosphate(2-) + 2 hydron + 1,2-dioctadecanoyl-sn-glycerol 3-phosphate  (cytosol)
   Genes: JNBFECAK_03911

314. Phosphatidate phosphatase (n-C18:0)
   H2O + 1,2-dioctadecanoyl-sn-glycerol 3-phosphate → 1,2-dioctadecanoyl-sn-glycerol + phosphate  (cytosol)
   Genes: JNBFECAK_01307

315. Diacylglycerol kinase (n-C18:0)
   1,2-dioctadecanoyl-sn-glycerol + ATP(4-) → ADP(3-) + hydron + 1,2-dioctadecanoyl-sn-glycerol 3-phosphate  (cytosol)
   Genes: JNBFECAK_04038

316. CDP-Diacylglycerol pyrophostatase (n-C14:0)
   CDP-1,2-ditetradecanoylglycerol + H2O → cytidine 5'-monophosphate(2-) + 2 hydron + 1,2-dimyrsitoylphosphatidate(2-)  (cytosol)
   Genes: JNBFECAK_03911

317. Phosphatidylglycerol synthase (n-C14:0)
   CDP-1,2-ditetradecanoylglycerol + sn-glycerol 3-phosphate(2-) → cytidine 5'-monophosphate(2-) + hydron + Phosphatidylglycerophosphate (ditetradecanoyl, n-C14:0)  (cytosol)
   Genes: JNBFECAK_01915

318. Phosphatidylglycerol phosphate phosphatase (n-C14:0)
   H2O + Phosphatidylglycerophosphate (ditetradecanoyl, n-C14:0) → Phosphatidylglycerol (ditetradecanoyl, n-C14:0) + phosphate  (cytosol)
   Genes: JNBFECAK_00414 or JNBFECAK_01307

319. Lipid A disaccaride synthase
   lipid X(2-) + UDP-2,3-bis(3-hydroxytetradecanoyl)glucosamine → hydron + 2,3,2',3'-tetrakis(3-hydroxytetradecanoyl)-alpha-D-glucosaminyl-1,6-beta-D-glucosamine 1-phosphate(2-) + UDP(3-)  (cytosol)
   Genes: JNBFECAK_00177

320. 3-hydroxyacyl-[acyl-carrier-protein] dehydratase (n-C14:0)
   (R)-3-Hydroxytetradecanoyl-[acyl-carrier protein] → H2O + Trans-Tetradec-2-enoyl-[acyl-carrier protein]  (cytosol)
   Genes: JNBFECAK_01004 or JNBFECAK_00175

321. Phosphatidylglycerol synthase (n-C18:1)
   CDP-1,2-dioctadec-11-enoylglycerol + sn-glycerol 3-phosphate(2-) → cytidine 5'-monophosphate(2-) + hydron + Phosphatidylglycerophosphate (dioctadec-11-enoyl, n-C18:1)  (cytosol)
   Genes: JNBFECAK_01915

322. Phosphatidylglycerol phosphate phosphatase (n-C18:1)
   H2O + Phosphatidylglycerophosphate (dioctadec-11-enoyl, n-C18:1) → Phosphatidylglycerol (dioctadec-11-enoyl, n-C18:1) + phosphate  (cytosol)
   Genes: JNBFECAK_01307 or JNBFECAK_00414

323. Lysophospholipase L2 (acyltransferase, 2-acyl-glycerophosphoglycerol, n-C18:1)
   2-Acyl-sn-glycero-3-phosphoglycerol (n-C18:1) + Phosphatidylglycerol (dioctadec-11-enoyl, n-C18:1) → Acyl phosphatidylglycerol (n-C18:1) + sn-glycero-3-phosphoglycerol(1-)  (cytosol)
   Genes: JNBFECAK_03817

324. Lysophospholipase L2 (acyltransferase, 2-acyl-glycerophosphoethanolamine, n-C18:1)
   2-Acyl-sn-glycero-3-phosphoethanolamine (n-C18:1) + Phosphatidylglycerol (dioctadec-11-enoyl, n-C18:1) → Acyl phosphatidylglycerol (n-C18:1) + glycerophosphatidylethanolamine  (cytosol)
   Genes: JNBFECAK_03817

325. Cyclopropane fatty acid synthase (Phosphatidylglycerol, n-C18:0)
   2 (S)-S-adenosyl-L-methionine + Phosphatidylglycerol (dioctadec-11-enoyl, n-C18:1) → 2 S-adenosyl-L-homocysteine zwitterion + Cyclopropane phosphatidylglycerol (dioctadec-11,12-cyclo-anoyl, n-C18:0 cyclo) + 2 hydron  (cytosol)
   Genes: JNBFECAK_01666

326. Phosphatidylserine syntase (n-C18:1)
   CDP-1,2-dioctadec-11-enoylglycerol + L-serine → cytidine 5'-monophosphate(2-) + hydron + Phosphatidylserine (dioctadec-11-enoyl, n-C18:1)  (cytosol)
   Genes: JNBFECAK_02583

327. Ribonucleoside-diphosphate reductase (GDP) (glutaredoxin)
   GDP(3-) + Glutaredoxin (reduced) → dGDP(3-) + Glutaredoxin (oxidized) + H2O  (cytosol)
   Genes: (JNBFECAK_00899 and JNBFECAK_02665 and JNBFECAK_02666) or (JNBFECAK_02665 and JNBFECAK_02666 and JNBFECAK_01112) or (JNBFECAK_02665 and JNBFECAK_02666 and JNBFECAK_01658) or (JNBFECAK_02665 and JNBFECAK_02666 and JNBFECAK_03603)

328. Phosphatidylserine syntase (n-C16:1)
   CDP-1,2-dihexadec-9-enoylglycerol + L-serine → cytidine 5'-monophosphate(2-) + hydron + Phosphatidylserine (dihexadec-9-enoyl, n-C16:1)  (cytosol)
   Genes: JNBFECAK_02583

329. Phosphatidylglycerol synthase (n-C16:1)
   CDP-1,2-dihexadec-9-enoylglycerol + sn-glycerol 3-phosphate(2-) → cytidine 5'-monophosphate(2-) + hydron + Phosphatidylglycerophosphate (dihexadec-9-enoyl, n-C16:1)  (cytosol)
   Genes: JNBFECAK_01915

330. Phosphatidylglycerol phosphate phosphatase (n-C16:1)
   H2O + Phosphatidylglycerophosphate (dihexadec-9-enoyl, n-C16:1) → Phosphatidylglycerol (dihexadec-9-enoyl, n-C16:1) + phosphate  (cytosol)
   Genes: JNBFECAK_00414 or JNBFECAK_01307

331. FMNH2-dependent monooxygenase (butanesulfonate)
   butane-1-sulfonate + FMNH2(2-) + dioxygen → butanal + FMN + H2O + hydron + sulfite  (cytosol)
   Genes: JNBFECAK_00985

332. Fe(III)hydroxamate reductase
   2 Fe(III)hydroxamate + FMNH2(2-) → 2 iron(2+) + 2 Fe(III)hydoxamate, unloaded + FMN + 2 hydron  (cytosol)

333. FMNH2-dependent monooxygenase (sulfoacetate)
   FMNH2(2-) + dioxygen + sulfonatoacetate → FMN + glyoxylate + H2O + hydron + sulfite  (cytosol)
   Genes: JNBFECAK_00985

334. Ferrichrome reductase
   2 Ferrichrome + FMNH2(2-) → 2 iron(2+) + 2 Ferrichrome minus Fe(III) + FMN + 2 hydron  (cytosol)

335. Aerobactin reductase
   2 Aerobactin + FMNH2(2-) → 2 aerobactinate(3-) + 2 iron(2+) + FMN + 2 hydron  (cytosol)

336. Ferroxamine reductase
   2 Generic ferrioxamine-Fe-III + FMNH2(2-) → 2 iron(2+) + 2 Ferroxamine minus Fe(3) + FMN + 2 hydron  (cytosol)
   Genes: JNBFECAK_04370

337. Fe-enterobactin reduction (Fe(III)-unloading)
   2 Fe-enterobactin + FMNH2(2-) → 2 enterobactin + 2 iron(2+) + FMN + 2 hydron  (cytosol)

338. FMNH2-dependent monooxygenase (methanesulfonate)
   FMNH2(2-) + methanesulfonate + dioxygen → formaldehyde + FMN + H2O + hydron + sulfite  (cytosol)
   Genes: JNBFECAK_00985

339. Coprogen(Fe(III)) reductase
   2 Coprogen + FMNH2(2-) → 2 Coprogen unloaded (no Fe(III)) + 2 iron(2+) + FMN + 2 hydron  (cytosol)

340. Dihydroneopterin aldolase reversible
   Dihydroneopterin ⇌ 2-amino-6-(hydroxymethyl)-7,8-dihydropteridin-4-ol + (Z)-1,2-ethenediol  (cytosol)
   Genes: JNBFECAK_03045

341. CDP-Diacylglycerol pyrophostatase (n-C12:0)
   CDP-1,2-didodecanoylglycerol + H2O → cytidine 5'-monophosphate(2-) + 2 hydron + 1,2-didodecanoyl-sn-glycerol 3-phosphate  (cytosol)
   Genes: JNBFECAK_03911

342. Phosphatidylserine syntase (n-C12:0)
   CDP-1,2-didodecanoylglycerol + L-serine → cytidine 5'-monophosphate(2-) + hydron + Phosphatidylserine (didodecanoyl, n-C12:0)  (cytosol)
   Genes: JNBFECAK_02583

343. Acyl-phosphate:glycerol-3-phosphate acyltransferase (C18:1)
   sn-glycerol 3-phosphate(2-) + Octadecanoyl-phosphate (n-C18:1) → 1-octadec-11-enoyl-sn-glycerol 3-phosphate + hydron + phosphate  (cytosol)
   Genes: JNBFECAK_03046

344. Acylphosphatase (C18:1)
   H2O + Octadecanoyl-phosphate (n-C18:1) → 2 hydron + oleate + phosphate  (cytosol)
   Genes: JNBFECAK_01018

345. 2-acyl-glycerophospho-glycerol acyltransferase (n-C18:1)
   2-Acyl-sn-glycero-3-phosphoglycerol (n-C18:1) + ATP(4-) + oleate → adenosine 5'-monophosphate(2-) + Phosphatidylglycerol (dioctadec-11-enoyl, n-C18:1) + diphosphate(3-)  (cytosol)
   Genes: JNBFECAK_02830

346. 2-acyl-glycerophospho-ethanolamine acyltransferase (n-C18:1)
   2-Acyl-sn-glycero-3-phosphoethanolamine (n-C18:1) + ATP(4-) + oleate → adenosine 5'-monophosphate(2-) + Phosphatidylethanolamine (dioctadec-11-enoyl, n-C18:1) + diphosphate(3-)  (cytosol)
   Genes: JNBFECAK_02830

347. L-methionine-S-oxide reductase
   L-methionine (S)-S-oxide + Reduced thioredoxin → H2O + L-methionine + Oxidized thioredoxin  (cytosol)
   Genes: (JNBFECAK_02580 and JNBFECAK_04221) or (JNBFECAK_03773 and JNBFECAK_04221) or (JNBFECAK_03538 and JNBFECAK_02580) or (JNBFECAK_03538 and JNBFECAK_03773)

348. L-methionine-R-sulfoxide reductase
   L-methionine (R)-S-oxide + Reduced thioredoxin → H2O + L-methionine + Oxidized thioredoxin  (cytosol)
   Genes: (JNBFECAK_02580 and JNBFECAK_01784) or (JNBFECAK_03773 and JNBFECAK_01784) or (JNBFECAK_01836 and JNBFECAK_03773) or (JNBFECAK_01836 and JNBFECAK_02580)

349. Ribonucleoside-diphosphate reductase (GDP)
   GDP(3-) + Reduced thioredoxin → dGDP(3-) + H2O + Oxidized thioredoxin  (cytosol)
   Genes: (JNBFECAK_03773 and JNBFECAK_02234 and JNBFECAK_02235) or (JNBFECAK_02580 and JNBFECAK_02234 and JNBFECAK_02235)

350. Hydrogen peroxide reductase (thioredoxin)
   hydrogen peroxide + Reduced thioredoxin → 2 H2O + Oxidized thioredoxin  (cytosol)
   Genes: (JNBFECAK_03773 and JNBFECAK_02477) or JNBFECAK_01716 or (JNBFECAK_02580 and JNBFECAK_02477)

351. DsbD reductase
   Fused thiol:disulfide interchange protein (oxidized) + Reduced thioredoxin → Fused thiol:disulfide interchange protein (reduced) + Oxidized thioredoxin  (cytosol)
   Genes: (JNBFECAK_02580 and JNBFECAK_04136) or (JNBFECAK_03773 and JNBFECAK_04136)

352. Heme O synthase
   2-trans,6-trans-farnesyl diphosphate(3-) + H2O + ferroheme b(2-) → ferroheme o(2-) + diphosphate(3-)  (cytosol)
   Genes: JNBFECAK_00424

353. isochorismate synthase
   chorismate(2-) → isochorismate(2-)  (cytosol)
   Genes: JNBFECAK_00586

354. Dihydroneopterin monophosphate dephosphorylase
   7,8-dihydroneopterin 3'-phosphate(2-) + H2O → Dihydroneopterin + phosphate  (cytosol)

355. Dihydroneopterin epimerase
   Dihydroneopterin ⇌ 7,8-dihydromonapterin  (cytosol)
   Genes: JNBFECAK_03045

356. Cyanide sulfurtransferase
   hydrogen cyanide + Thiosulfate → hydron + sulfite + thiocyanate  (cytosol)
   Genes: JNBFECAK_03408 or JNBFECAK_02658 or JNBFECAK_02519

357. GDP-D-mannose dehydratase
   GDP-alpha-D-mannose(2-) → Ecoli_panGEMs__gdpofuc_DUP1 + H2O  (cytosol)
   Genes: JNBFECAK_02053

358. GDP-4-dehydro-6-deoxy-D-mannose epimerase
   Ecoli_panGEMs__gdpofuc_DUP1 → GDP-4-dehydro-6-deoxy-alpha-D-mannose(2-)  (cytosol)
   Genes: JNBFECAK_02052

359. glutaminase
   L-glutamine + H2O → L-glutamate(1-) + ammonium  (cytosol)
   Genes: JNBFECAK_00480 or JNBFECAK_01526

360. DTDP-4-amino-4,6-dideoxy-D-glucose transaminase
   dTDP-4-dehydro-6-deoxy-alpha-D-glucose(2-) + L-glutamate(1-) → 2-oxoglutarate(2-) + DTDP-4-amino-4,6-dideoxy-D-galactose  (cytosol)
   Genes: JNBFECAK_03783

361. L-ascorbate 6-phosphate lactonase
   L-ascorbate-6-phosphate + H2O → 3-dehydro-L-gulonate 6-phosphate + hydron  (cytosol)
   Genes: JNBFECAK_04194

362. Phosphonate hydrogenase (periplasm)
   H2O + hydrogenphosphite → dihydrogen + phosphate  (periplasm)
   Genes: JNBFECAK_00381

363. Cyanide sulfurtransferase (periplasmic)
   hydrogen cyanide + Thiosulfate → hydron + sulfite + thiocyanate  (periplasm)
   Genes: JNBFECAK_01337

364. superoxide dismutase, EC 1.15.1.1
   2 hydron + 2 superoxide → hydrogen peroxide + dioxygen  (periplasm)
   Genes: JNBFECAK_01650

365. Core oligosaccharide lipid A:hexadecanoate transferase (n-C16:0) (extracellular membrane)
   Core oligosaccharide lipid A + hydron + hexadecanoate → H2O + Hepta-acylated core oligosaccharide lipid A (E. coli)  (extracellular space)
   Genes: JNBFECAK_00616

366. Lipid A:hexadecanoate transferase (n-C16:0) (extracellular membrane)
   hydron + hexadecanoate + (Kdo)2-lipid A(6-) (E. coli) → H2O + Hepta-acylated KDO(2)-lipid (A)  (extracellular space)
   Genes: JNBFECAK_00616

367. Enterobacterial common antigen polymerase (periplasm)
   2 alpha-D-FucNAc4-(1->4)-beta-D-ManNAcA-(1->4)-D-GlcNAc-undecaprenyl diphosphate(3-) → (enterobacterial common antigen)x2 undecaprenyl-diphosphate + hydron + ditrans,polycis-undecaprenyl diphosphate(3-)  (periplasm)
   Genes: JNBFECAK_03777 and JNBFECAK_03786

368. Enterobacterial common antigen polymerase (periplasm)
   (enterobacterial common antigen)x2 undecaprenyl-diphosphate + alpha-D-FucNAc4-(1->4)-beta-D-ManNAcA-(1->4)-D-GlcNAc-undecaprenyl diphosphate(3-) → (enterobacterial common antigen)x3 undecaprenyl-diphosphate + hydron + ditrans,polycis-undecaprenyl diphosphate(3-)  (periplasm)
   Genes: JNBFECAK_03777 and JNBFECAK_03786

369. Enterobacterial common antigen polymerase (periplasm)
   (enterobacterial common antigen)x3 undecaprenyl-diphosphate + alpha-D-FucNAc4-(1->4)-beta-D-ManNAcA-(1->4)-D-GlcNAc-undecaprenyl diphosphate(3-) → (enterobacterial common antigen)x4 undecaprenyl-diphosphate + hydron + ditrans,polycis-undecaprenyl diphosphate(3-)  (periplasm)
   Genes: JNBFECAK_03777 and JNBFECAK_03786

370. Enterobacterial common antigen (x4) O-antigen ligase (periplasm)
   Core oligosaccharide lipid A + (enterobacterial common antigen)x4 undecaprenyl-diphosphate → (enterobacterial common antigen)x4 core oligosaccharide lipid A + hydron + ditrans,polycis-undecaprenyl diphosphate(3-)  (periplasm)
   Genes: JNBFECAK_03615

371. Lipid A core kinase (periplasm)
   Core oligosaccharide lipid A + ditrans,polycis-undecaprenyl diphosphate(3-) → Core oligosaccharide lipid A diphosphate + ditrans,polycis-undecaprenyl phosphate(2-)  (periplasm)
   Genes: JNBFECAK_02174

372. Fe(III)hydroxamate reductase
   2 Fe(III)hydroxamate + 1,5-dihydroriboflavin → 2 iron(2+) + 2 Fe(III)hydoxamate, unloaded + 2 hydron + riboflavin  (cytosol)

373. Fe-enterobactin reduction (Fe(III)-unloading)
   2 Fe-enterobactin + 1,5-dihydroriboflavin → 2 enterobactin + 2 iron(2+) + 2 hydron + riboflavin  (cytosol)

374. 4-amino-4-deoxy-L-arabinotransferase (LPS lipid A modification, periplasmic face of membrane))
   Core oligosaccharide lipid A + Undecaprenyl phosphate-4-amino-4-deoxy-L-arabinose → 4-Amino-4-deoxy-L-arabinose modified core oligosaccharide lipid A + ditrans,polycis-undecaprenyl phosphate(2-)  (periplasm)
   Genes: JNBFECAK_02258

375. N-Acetyl-D-glucosamine(anhydrous)N-Acetylmuramyl-tetrapeptide amidase
   N-Acetyl-D-glucosamine(anhydrous)N-Acetylmuramyl-tetrapeptide + H2O → L-alanine-D-glutamate-meso-2,6-diaminoheptanedioate-D-alanine + N-Acetyl-D-glucosamine(anhydrous)N-Acetylmuramic acid  (cytosol)
   Genes: JNBFECAK_00105

376. Tetrapeptide L,D-carboxypeptidase
   L-alanine-D-glutamate-meso-2,6-diaminoheptanedioate-D-alanine + H2O → L-alanine-D-glutamate-meso-2,6-diaminoheptanedioate + D-alanine  (cytosol)
   Genes: JNBFECAK_01214

377. L-alanyl-gamma-D-glutamyl-meso-diaminopimelate hydrolase
   L-alanine-D-glutamate-meso-2,6-diaminoheptanedioate + H2O → meso-2,6-diaminopimelic acid dizwitterion + L-alanyl-D-glutamate(1-)  (cytosol)
   Genes: JNBFECAK_01355

378. UDP-N-acetylmuramate:L-alanyl-gamma-D-glutamyl-meso-diaminopimelate ligase
   L-alanine-D-glutamate-meso-2,6-diaminoheptanedioate + ATP(4-) + UDP-N-acetyl-alpha-D-muramate(3-) → ADP(3-) + hydron + phosphate + UDP-N-acetyl-alpha-D-muramoyl-L-alanyl-D-gamma-glutamyl-meso-2,6-diaminoheptanedioate(4-)  (cytosol)
   Genes: JNBFECAK_04233

379. D-Amino acid dehydrogenase
   D-alanine + FAD + H2O → FADH2(2-) + ammonium + pyruvate  (cytosol)
   Genes: JNBFECAK_01211

380. UDP-N-acetylmuramate:L-alanyl-gamma-D-glutamyl-meso-diaminopimelate-D-alanine ligase
   L-alanine-D-glutamate-meso-2,6-diaminoheptanedioate-D-alanine + ATP(4-) + UDP-N-acetyl-alpha-D-muramate(3-) → ADP(3-) + hydron + phosphate + UDP-N-acetylmuramoyl-L-alanyl-D-gamma-glutamyl-meso-2,6-diaminopimelate-D-alanine  (cytosol)
   Genes: JNBFECAK_04233

381. UDP-N-acetylmuramoyl-L-alanyl-D-gamma-glutamyl-meso-2,6-diaminopimelate-D-alanine L,D-carboxypeptidase
   H2O + UDP-N-acetylmuramoyl-L-alanyl-D-gamma-glutamyl-meso-2,6-diaminopimelate-D-alanine → D-alanine + UDP-N-acetyl-alpha-D-muramoyl-L-alanyl-D-gamma-glutamyl-meso-2,6-diaminoheptanedioate(4-)  (cytosol)
   Genes: JNBFECAK_01214

382. N-Acetyl-D-glucosamine(anhydrous)N-Acetylmuramyl beta -1,4-N-acetylglucosaminidase
   N-Acetyl-D-glucosamine(anhydrous)N-Acetylmuramic acid + H2O → N-acetyl-D-glucosamine + 1,6-anhydro-N-acetyl-beta-muramate  (cytosol)
   Genes: JNBFECAK_01154

383. 2,3-diaminopropionate amonnia lyase
   2,3-diaminopropionate + H2O → 2 ammonium + pyruvate  (cytosol)
   Genes: JNBFECAK_02865

384. Aerobactin reductase
   2 Aerobactin + 1,5-dihydroriboflavin → 2 aerobactinate(3-) + 2 iron(2+) + 2 hydron + riboflavin  (cytosol)

385. Ferroxamine reductase
   2 Generic ferrioxamine-Fe-III + 1,5-dihydroriboflavin → 2 iron(2+) + 2 Ferroxamine minus Fe(3) + 2 hydron + riboflavin  (cytosol)
   Genes: JNBFECAK_04370

386. Ferrichrome reductase
   2 Ferrichrome + 1,5-dihydroriboflavin → 2 iron(2+) + 2 Ferrichrome minus Fe(III) + 2 hydron + riboflavin  (cytosol)

387. Coprogen(Fe(III)) reductase
   2 Coprogen + 1,5-dihydroriboflavin → 2 Coprogen unloaded (no Fe(III)) + 2 iron(2+) + 2 hydron + riboflavin  (cytosol)

388. Alpha-amylase
   1,4-alpha-D-glucan → Maltohexaose  (cytosol)
   Genes: JNBFECAK_01930

389. Alpha-amylase (periplasm)
   1,4-alpha-D-glucan → Maltohexaose  (periplasm)
   Genes: JNBFECAK_03561

390. O16 antigen polymerase (periplasm)
   2 O16 antigen undecaprenyl diphosphate → hydron + (O16 antigen)x2 undecaprenyl diphosphate + ditrans,polycis-undecaprenyl diphosphate(3-)  (periplasm)
   Genes: JNBFECAK_02026 and JNBFECAK_02035

391. O16 antigen polymerase (periplasm)
   (O16 antigen)x2 undecaprenyl diphosphate + O16 antigen undecaprenyl diphosphate → hydron + (O16 antigen)x3 undecaprenyl diphosphate + ditrans,polycis-undecaprenyl diphosphate(3-)  (periplasm)
   Genes: JNBFECAK_02026 and JNBFECAK_02035

392. O16 antigen polymerase (periplasm)
   (O16 antigen)x3 undecaprenyl diphosphate + O16 antigen undecaprenyl diphosphate → hydron + (O16 antigen)x4 undecaprenyl diphosphate + ditrans,polycis-undecaprenyl diphosphate(3-)  (periplasm)
   Genes: JNBFECAK_02026 and JNBFECAK_02035

393. O16 anitgen (x4) ligase (periplasm)
   Core oligosaccharide lipid A + (O16 antigen)x4 undecaprenyl diphosphate → hydron + (O16 antigen)x4 core oligosaccharide lipid A + ditrans,polycis-undecaprenyl diphosphate(3-)  (periplasm)
   Genes: JNBFECAK_03615

394. N-Acetyl-D-glucosamine(anhydrous)N-Acetylmuramyl-tetrapeptide L,D-carboxypeptidase
   N-Acetyl-D-glucosamine(anhydrous)N-Acetylmuramyl-tetrapeptide + H2O → D-alanine + N-Acetyl-D-glucosamine(anhydrous)N-Acetylmuramyl-tripeptide  (cytosol)
   Genes: JNBFECAK_01214

395. N-Acetyl-D-glucosamine(anhydrous)N-Acetylmuramyl-tripeptide amidase
   N-Acetyl-D-glucosamine(anhydrous)N-Acetylmuramyl-tripeptide + H2O → L-alanine-D-glutamate-meso-2,6-diaminoheptanedioate + N-Acetyl-D-glucosamine(anhydrous)N-Acetylmuramic acid  (cytosol)
   Genes: JNBFECAK_00105

396. N-Acetyl-D-glucosamine(anhydrous)N-Acetylmuramyl-tripeptide beta -1,4-N-acetylglucosaminidase
   N-Acetyl-D-glucosamine(anhydrous)N-Acetylmuramyl-tripeptide + H2O → N-acetyl-D-glucosamine + 1,6-anhydrous-N-Acetylmuramyl-tripeptide  (cytosol)
   Genes: JNBFECAK_01154

397. Anhydrous-N-Acetylmuramyl-tripeptide amidase
   1,6-anhydrous-N-Acetylmuramyl-tripeptide + H2O → L-alanine-D-glutamate-meso-2,6-diaminoheptanedioate + 1,6-anhydro-N-acetyl-beta-muramate  (cytosol)
   Genes: JNBFECAK_00105

398. Selenophosphate synthase
   ATP(4-) + H2O + selanide → adenosine 5'-monophosphate(2-) + phosphate + Selenophosphate  (cytosol)
   Genes: JNBFECAK_01770

399. selenophosphate:O-phospho-L-seryl-tRNASec selenium transferase
   Ecoli_panGEMs__C16638 + H2O + Selenophosphate → 2 phosphate + Ecoli_panGEMs__sectrna  (cytosol)
   Genes: JNBFECAK_03582

400. Undecaprenyl phosphate-L-Ara4FN transferase
   ditrans,polycis-undecaprenyl phosphate(2-) + UDP-4-deoxy-4-formamido-beta-L-arabinopyranose(2-) → Undecaprenyl phosphate-4-amino-4-formyl-L-arabinose + UDP(3-)  (cytosol)
   Genes: JNBFECAK_02255

401. Undecaprenyl phosphate-L-Ara4FN formylase
   H2O + Undecaprenyl phosphate-4-amino-4-formyl-L-arabinose → formate + Undecaprenyl phosphate-4-amino-4-deoxy-L-arabinose  (cytosol)
   Genes: JNBFECAK_02257

402. Heptosyltransferase II (LPS core synthesis)
   ADP-L-glycero-beta-D-manno-heptose(2-) + heptosyl-(KDO)2-lipid A(6-) → ADP(3-) + hydron + Heptosyl-heptosyl-kdo2-lipidA  (cytosol)
   Genes: JNBFECAK_03613

403. LPS heptose kinase I (LPS core synthesis)
   ATP(4-) + Heptosyl-heptosyl-kdo2-lipidA → ADP(3-) + hydron + Phospho-heptosyl-heptosyl-kdo2-lipidA  (cytosol)
   Genes: JNBFECAK_03623

404. Heptosyltransferase III (LPS core synthesis)
   ADP-L-glycero-beta-D-manno-heptose(2-) + Phospho-heptosyl-heptosyl-kdo2-lipidA → ADP(3-) + hydron + Heptosyl-phospho-heptosyl-heptosyl-kdo2-lipidA  (cytosol)
   Genes: JNBFECAK_03625

405. LPS heptose kinase II (LPS core synthesis)
   ATP(4-) + Heptosyl-phospho-heptosyl-heptosyl-kdo2-lipidA → ADP(3-) + hydron + Phospho-heptosyl-phospho-heptosyl-heptosyl-kdo2-lipidA  (cytosol)
   Genes: JNBFECAK_03618

406. 3-deoxy-D-manno-octulosonic acid transferase III (LPS core biosynthesis)
   CMP-3-deoxy-beta-D-manno-octulosonate(2-) + Phospho-heptosyl-phospho-heptosyl-heptosyl-kdo2-lipidA → cytidine 5'-monophosphate(2-) + hydron + Kdo-phospho-heptosyl-phospho-heptosyl-heptosyl-kdo2-lipidA  (cytosol)
   Genes: JNBFECAK_03617

407. Rhamnosyltransferase I (LPS core biosynthesis)
   dTDP-6-deoxy-beta-L-mannose(2-) + Kdo-phospho-heptosyl-phospho-heptosyl-heptosyl-kdo2-lipidA → dTDP(3-) + hydron + Inner core oligosaccharide lipid A (E coli)  (cytosol)
   Genes: JNBFECAK_03622

408. Glucosyltransferase I (LPS core synthesis)
   Inner core oligosaccharide lipid A (E coli) + UDP-alpha-D-glucose(2-) → Glucosyl-inner core oligosaccharide lipid A + hydron + UDP(3-)  (cytosol)
   Genes: JNBFECAK_03624

409. Galactosyltransferase I (LPS core synthesis)
   Glucosyl-inner core oligosaccharide lipid A + UDP-alpha-D-glucose(2-) → Galactosyl-glucosyl-inner core oligosaccharide lipid A + hydron + UDP(3-)  (cytosol)
   Genes: JNBFECAK_03621

410. Glucosyltransferase II (LPS core synthesis)
   Galactosyl-glucosyl-inner core oligosaccharide lipid A + UDP-alpha-D-glucose(2-) → Glucosyl-galactosyl-glucosyl-inner core oligosaccharide lipid A + hydron + UDP(3-)  (cytosol)
   Genes: JNBFECAK_03620

411. Glucosyltransferase III (LPS core synthesis)
   Glucosyl-galactosyl-glucosyl-inner core oligosaccharide lipid A + UDP-alpha-D-glucose(2-) → Glucosyl-glucosyl-galactosyl-glucosyl-inner core oligosaccharide lipid A + hydron + UDP(3-)  (cytosol)
   Genes: JNBFECAK_03619

412. Heptosyltransferase IV (LPS core synthesis)
   ADP-L-glycero-beta-D-manno-heptose(2-) + Glucosyl-glucosyl-galactosyl-glucosyl-inner core oligosaccharide lipid A → ADP(3-) + Core oligosaccharide lipid A + hydron  (cytosol)
   Genes: JNBFECAK_03616

413. ATP maintenance requirement
   ATP(4-) + H2O → ADP(3-) + hydron + phosphate  (cytosol)
   Genes: JNBFECAK_00644 or JNBFECAK_04163

414. Phosphoribosylaminoimidazole synthase
   ATP(4-) + 2-formamido-N(1)-(5-O-phosphonato-beta-D-ribosyl)acetamidine → ADP(3-) + 5-amino-1-(5-phospho-D-ribosyl)imidazole + 2 hydron + phosphate  (cytosol)
   Genes: JNBFECAK_02496

415. Phosphoribosylaminoimidazole carboxylase
   5-amino-1-(5-phospho-D-ribosyl)imidazole + ATP(4-) + hydrogencarbonate → 5-carboxylatoamino-1-(5-O-phosphonato-D-ribosyl)imidazole(3-) + ADP(3-) + hydron + phosphate  (cytosol)
   Genes: JNBFECAK_00515

416. Phospholipase A1 (phosphatidylethanolamine, n-C14:0) (periplasm)
   H2O + Phosphatidylethanolamine (ditetradecanoyl, n-C14:0) → PE(0:0/14:0) + hydron + tetradecanoate  (periplasm)
   Genes: JNBFECAK_03813

417. Phospholipase A1 (phosphatidylethanolamine, n-C16:1) (periplasm)
   H2O + Phosphatidylethanolamine (dihexadec-9enoyl, n-C16:1) → 2-Acyl-sn-glycero-3-phosphoethanolamine (n-C16:1) + hydron + palmitoleate  (periplasm)
   Genes: JNBFECAK_03813

418. Lysophospholipase L2 (2-acylglycerophosphoglycerol, n-C16:1)
   2-Acyl-sn-glycero-3-phosphoglycerol (n-C16:1) + H2O → sn-glycero-3-phosphoglycerol(1-) + hydron + palmitoleate  (cytosol)
   Genes: JNBFECAK_03817

419. Lysophospholipase L2 (2-acylglycerophosphoglycerol, n-C18:1)
   2-Acyl-sn-glycero-3-phosphoglycerol (n-C18:1) + H2O → sn-glycero-3-phosphoglycerol(1-) + hydron + oleate  (cytosol)
   Genes: JNBFECAK_03817

420. Lysophospholipase L2 (2-acylglycerophosphoethanolamine, n-C14:1)
   2-Acyl-sn-glycero-3-phosphoethanolamine (n-C14:1) + H2O → glycerophosphatidylethanolamine + hydron + myristoleate  (cytosol)
   Genes: JNBFECAK_03817

421. Lysophospholipase L2 (2-acylglycerophosphoethanolamine, n-C16:1)
   2-Acyl-sn-glycero-3-phosphoethanolamine (n-C16:1) + H2O → glycerophosphatidylethanolamine + hydron + palmitoleate  (cytosol)
   Genes: JNBFECAK_03817

422. Lysophospholipase L2 (2-acylglycerophosphoethanolamine, n-C18:1)
   2-Acyl-sn-glycero-3-phosphoethanolamine (n-C18:1) + H2O → glycerophosphatidylethanolamine + hydron + oleate  (cytosol)
   Genes: JNBFECAK_03817

423. Lysophospholipase L2 (2-acylglycerophosphoglycerol, n-C18:0)
   2-Acyl-sn-glycero-3-phosphoglycerol (n-C18:0) + H2O → sn-glycero-3-phosphoglycerol(1-) + hydron + octadecanoate  (cytosol)
   Genes: JNBFECAK_03817

424. Lysophospholipase L2 (2-acylglycerophosphoglycerol, n-C14:1)
   2-Acyl-sn-glycero-3-phosphoglycerol (n-C14:1) + H2O → sn-glycero-3-phosphoglycerol(1-) + hydron + myristoleate  (cytosol)
   Genes: JNBFECAK_03817

425. Phospholipase A1 (phosphatidylethanolamine, n-C12:0) (periplasm)
   H2O + Phosphatidylethanolamine (didodecanoyl, n-C12:0) → 2-Acyl-sn-glycero-3-phosphoethanolamine (n-C12:0) + dodecanoate + hydron  (periplasm)
   Genes: JNBFECAK_03813

426. Apolipoprotein N-acyltransferase (phosphatidylethanolamine, periplasm)
   Applipoprotein + 1,2-dihexadecanoyl-sn-glycero-3-phosphoethanolamine zwitterion → 2-hexadecanoyl-sn-glycero-3-phosphoethanolamine zwitterion + Lipoprotein  (periplasm)
   Genes: JNBFECAK_01682 and JNBFECAK_00651

427. Phospholipase A1 (phosphatidylethanolamine, n-C18:1) (periplasm)
   H2O + Phosphatidylethanolamine (dioctadec-11-enoyl, n-C18:1) → 2-Acyl-sn-glycero-3-phosphoethanolamine (n-C18:1) + hydron + oleate  (periplasm)
   Genes: JNBFECAK_03813

428. Phosphatidylglycerol phosphate phosphatase (periplasm, n-C14:0)
   H2O + Phosphatidylglycerophosphate (ditetradecanoyl, n-C14:0) → Phosphatidylglycerol (ditetradecanoyl, n-C14:0) + phosphate  (periplasm)
   Genes: JNBFECAK_00414 or JNBFECAK_01307

429. Phospholipase A1 (phosphatidylglycerol, n-C14:0) (periplasm)
   H2O + Phosphatidylglycerol (ditetradecanoyl, n-C14:0) → 2-Acyl-sn-glycero-3-phosphoglycerol (n-C14:0) + hydron + tetradecanoate  (periplasm)
   Genes: JNBFECAK_03813

430. Phospholipase A2 (phosphatidylglycerol, n-C14:0) (periplasm)
   H2O + Phosphatidylglycerol (ditetradecanoyl, n-C14:0) → 1-tetradecanoyl-sn-glycero-3-phospho-(1'-sn-glycerol)(1-) + hydron + tetradecanoate  (periplasm)
   Genes: JNBFECAK_03813

431. Cardiolipin synthase (periplasmic, n-C14:0)
   2 Phosphatidylglycerol (ditetradecanoyl, n-C14:0) ⇌ Cardiolipin (tetratetradecanoyl, n-C14:0) + glycerol  (periplasm)
   Genes: JNBFECAK_01276 or JNBFECAK_00839

432. Cardiolipin hydrolase (periplasm, n-C14:0)
   Cardiolipin (tetratetradecanoyl, n-C14:0) + H2O → hydron + 1,2-dimyrsitoylphosphatidate(2-) + Phosphatidylglycerol (ditetradecanoyl, n-C14:0)  (periplasm)

433. Phospholipase A2 (phosphatidate, n-C14:0) (periplasm)
   H2O + 1,2-dimyrsitoylphosphatidate(2-) → 1-tetradecanoyl-sn-glycerol 3-phosphate + hydron + tetradecanoate  (periplasm)
   Genes: JNBFECAK_03813

434. Lysophospholipase L1 (2-acylglycerophosphotidate, n-C14:0) (periplasm)
   1-tetradecanoyl-sn-glycerol 3-phosphate + H2O → sn-glycerol 3-phosphate(2-) + hydron + tetradecanoate  (periplasm)
   Genes: JNBFECAK_00489

435. Phospholipase A1 (phosphatidate, n-C14:0) (periplasm)
   H2O + 1,2-dimyrsitoylphosphatidate(2-) → 2-tetradecanoyl-sn-glycerol 3-phosphate + tetradecanoate  (periplasm)
   Genes: JNBFECAK_03813

436. Cardiolipin synthase (periplasmic, n-C18:0)
   2 Phosphatidylglycerol (dioctadecanoyl, n-C18:0) ⇌ Cardiolipin (tetraoctadecanoyl, n-C18:0) + glycerol  (periplasm)
   Genes: JNBFECAK_01276 or JNBFECAK_00839

437. Cardiolipin hydrolase (periplasm, n-C18:0)
   Cardiolipin (tetraoctadecanoyl, n-C18:0) + H2O → hydron + 1,2-dioctadecanoyl-sn-glycerol 3-phosphate + Phosphatidylglycerol (dioctadecanoyl, n-C18:0)  (periplasm)

438. Phosphatidate phosphatase (periplasmic, n-C18:0)
   H2O + 1,2-dioctadecanoyl-sn-glycerol 3-phosphate → 1,2-dioctadecanoyl-sn-glycerol + phosphate  (periplasm)
   Genes: JNBFECAK_01307

439. Phospholipase A2 (phosphatidate, n-C18:0) (periplasm)
   H2O + 1,2-dioctadecanoyl-sn-glycerol 3-phosphate → 1-stearoyl-sn-glycero-3-phosphate(2-) + hydron + octadecanoate  (periplasm)
   Genes: JNBFECAK_03813

440. Phospholipase A1 (phosphatidate, n-C18:0) (periplasm)
   H2O + 1,2-dioctadecanoyl-sn-glycerol 3-phosphate → 2-octadecanoyl-sn-glycerol 3-phosphate + octadecanoate  (periplasm)
   Genes: JNBFECAK_03813

441. Phospholipase A1 (phosphatidylglycerol, n-C18:0) (periplasm)
   H2O + Phosphatidylglycerol (dioctadecanoyl, n-C18:0) → 2-Acyl-sn-glycero-3-phosphoglycerol (n-C18:0) + hydron + octadecanoate  (periplasm)
   Genes: JNBFECAK_03813